A KEGG organism pathway
Organism: Lacticaseibacillus paracasei LOCK919 (Prokaryotes > Bacteria > Bacilli > Lacticaseibacillus)
Genes are placed on KEGG's reference pathway by orthology. The organism may not use every step.

[Reaction sequence 1]
1. UDP => dUDP. dUDP + Thioredoxin disulfide + H2O <=> Thioredoxin + UDP (R02018, EC 1.17.4.1). Catalysed by ribonucleoside-diphosphate reductase alpha chain: LOCK919_p23, LOCK919_1644; ribonucleoside-diphosphate reductase beta chain: LOCK919_p22, LOCK919_1645.
2. dUDP <=> dUTP. ATP + dUDP <=> ADP + dUTP (R02331, EC 2.7.4.6). Catalysed by nucleoside-diphosphate kinase: LOCK919_0852.
3. dUTP => dUMP. dUTP + H2O <=> dUMP + Diphosphate (R02100, EC 3.6.1.23). Catalysed by dUTP diphosphatase: LOCK919_2562.
4. dUMP => dTMP. dUMP + 5,10-Methylenetetrahydrofolate <=> Dihydrofolate + dTMP (R02101, EC 2.1.1.45). Catalysed by thymidylate synthase: LOCK919_1561.
5. dTMP => dTDP. ATP + dTMP <=> ADP + dTDP (R02094, EC 2.7.4.9). Catalysed by dTMP kinase: LOCK919_2439.
6. dTDP <=> dTTP. ATP + dTDP <=> ADP + dTTP (R02093, EC 2.7.4.6). Catalysed by nucleoside-diphosphate kinase: LOCK919_0852.

[Reaction sequence 2]
1. UMP <=> UDP. ATP + UMP <=> ADP + UDP (R00158, EC 2.7.4.22). Catalysed by uridylate kinase: LOCK919_1754.
2. UDP <=> UTP. ATP + UDP <=> ADP + UTP (R00156, EC 2.7.4.6). Catalysed by nucleoside-diphosphate kinase: LOCK919_0852.
3. UTP => CTP. ATP + UTP + Ammonia <=> ADP + Orthophosphate + CTP (R00571, EC 6.3.4.2). Catalysed by CTP synthase: LOCK919_2789. Alternatively: ATP + UTP + L-Glutamine + H2O <=> ADP + Orthophosphate + CTP + L-Glutamate (R00573, EC 6.3.4.2). Catalysed by CTP synthase: LOCK919_2789.
4. CTP <=> CDP. ATP + CDP <=> ADP + CTP (R00570, EC 2.7.4.6). Catalysed by nucleoside-diphosphate kinase: LOCK919_0852.

[Reaction sequence 3]
1. ADP => dADP. dADP + Thioredoxin disulfide + H2O <=> Thioredoxin + ADP (R02017, EC 1.17.4.1). Catalysed by ribonucleoside-diphosphate reductase alpha chain: LOCK919_p23, LOCK919_1644; ribonucleoside-diphosphate reductase beta chain: LOCK919_p22, LOCK919_1645.
2. dADP => dATP. ATP + dADP <=> ADP + dATP (R01137, EC 2.7.4.6). Catalysed by nucleoside-diphosphate kinase: LOCK919_0852.
3. New starting compound: GDP => dGDP. dGDP + Thioredoxin disulfide + H2O <=> GDP + Thioredoxin (R02019, EC 1.17.4.1). Catalysed by ribonucleoside-diphosphate reductase alpha chain: LOCK919_p23, LOCK919_1644; ribonucleoside-diphosphate reductase beta chain: LOCK919_p22, LOCK919_1645.
4. dGDP => dGTP. ATP + dGDP <=> ADP + dGTP (R01857, EC 2.7.4.6). Catalysed by nucleoside-diphosphate kinase: LOCK919_0852.
5. New starting compound: CDP => dCDP. dCDP + Thioredoxin disulfide + H2O <=> Thioredoxin + CDP (R02024, EC 1.17.4.1). Catalysed by ribonucleoside-diphosphate reductase alpha chain: LOCK919_p23, LOCK919_1644; ribonucleoside-diphosphate reductase beta chain: LOCK919_p22, LOCK919_1645.
6. dCDP <=> dCTP. ATP + dCDP <=> ADP + dCTP (R02326, EC 2.7.4.6). Catalysed by nucleoside-diphosphate kinase: LOCK919_0852.
7. New starting compound: UDP => dUDP. Reaction R02018 (LOCK919_p23, LOCK919_1644, LOCK919_p22, LOCK919_1645), as in step 1 of reaction sequence 1.
8. dUDP <=> dUTP. Reaction R02331 (LOCK919_0852), as in step 2 of reaction sequence 1.

[Reaction sequence 4]
1. L-Glutamine => Carbamoyl phosphate. 2 ATP + L-Glutamine + HCO3- + H2O <=> 2 ADP + Orthophosphate + L-Glutamate + Carbamoyl phosphate (R00575, EC 6.3.5.5). Catalysed by carbamoyl-phosphate synthase large subunit: LOCK919_1627; carbamoyl-phosphate synthase small subunit: LOCK919_1628.
2. Carbamoyl phosphate => N-Carbamoyl-L-aspartate. Carbamoyl phosphate + L-Aspartate <=> Orthophosphate + N-Carbamoyl-L-aspartate (R01397, EC 2.1.3.2). Catalysed by aspartate carbamoyltransferase catalytic subunit: LOCK919_1630.
3. N-Carbamoyl-L-aspartate <=> (S)-Dihydroorotate. (S)-Dihydroorotate + H2O <=> N-Carbamoyl-L-aspartate (R01993, EC 3.5.2.3). Catalysed by dihydroorotase: LOCK919_2969, LOCK919_1629.
4. (S)-Dihydroorotate <=> Orotate. (S)-Dihydroorotate + Fumarate <=> Orotate + Succinate (R01867, EC 1.3.98.1). Catalysed by dihydroorotate dehydrogenase (fumarate): LOCK919_1905. Alternatively: (S)-Dihydroorotate + NAD+ <=> Orotate + H+ + NADH (R01869, EC 1.3.1.14). Catalysed by dihydroorotate dehydrogenase (NAD+) catalytic subunit: LOCK919_1626.
5. Orotate + 5-Phospho-alpha-D-ribose 1-diphosphate <=> Orotidine 5'-phosphate. Orotidine 5'-phosphate + Diphosphate <=> Orotate + 5-Phospho-alpha-D-ribose 1-diphosphate (R01870, EC 2.4.2.10). Catalysed by orotate phosphoribosyltransferase: LOCK919_1624.
6. Orotidine 5'-phosphate => UMP. Orotidine 5'-phosphate <=> UMP + CO2 (R00965, EC 4.1.1.23). Catalysed by orotidine-5'-phosphate decarboxylase: LOCK919_1625.

[Further reactions]
Uracil => UMP. UMP + Diphosphate <=> Uracil + 5-Phospho-alpha-D-ribose 1-diphosphate (R00966, EC 2.4.2.9). Catalysed by uracil phosphoribosyltransferase: LOCK919_1338; pyrimidine operon attenuation protein / uracil phosphoribosyltransferase: LOCK919_1632.
Uridine => UMP. ATP + Uridine <=> ADP + UMP (R00964, EC 2.7.1.48). Catalysed by uridine kinase: LOCK919_1841.
Uridine => UMP. UTP + Uridine <=> UDP + UMP (R00967). Catalysed by uridine kinase: LOCK919_1841.
Uridine => UMP. GTP + Uridine <=> GDP + UMP (R00968, EC 2.7.1.48). Catalysed by uridine kinase: LOCK919_1841.
Uridine => UMP. ITP + Uridine <=> IDP + UMP (R00970). Catalysed by uridine kinase: LOCK919_1841.
Uridine <=> Uracil. Uridine + Orthophosphate <=> Uracil + alpha-D-Ribose 1-phosphate (R01876, EC 2.4.2.2). Catalysed by pyrimidine-nucleoside phosphorylase: LOCK919_2384.
Uridine => UMP. dGTP + Uridine <=> dGDP + UMP (R01880). Catalysed by uridine kinase: LOCK919_1841.
Uridine => UMP. dTTP + Uridine <=> dTDP + UMP (R02097). Catalysed by uridine kinase: LOCK919_1841.
Uridine => UMP. dCTP + Uridine <=> dCDP + UMP (R02327). Catalysed by uridine kinase: LOCK919_1841.
Uridine => UMP. dUTP + Uridine <=> dUDP + UMP (R02332). Catalysed by uridine kinase: LOCK919_1841.
dUMP => dUDP. ATP + dUMP <=> ADP + dUDP (R02098, EC 2.7.4.9). Catalysed by dTMP kinase: LOCK919_2439.
Deoxyuridine => dUMP. ATP + Deoxyuridine <=> ADP + dUMP (R02099, EC 2.7.1.21). Catalysed by thymidine kinase: LOCK919_1333.
Deoxyuridine <=> Uracil. Deoxyuridine + Orthophosphate <=> Uracil + 2-Deoxy-D-ribose 1-phosphate (R02484, EC 2.4.2.2). Catalysed by pyrimidine-nucleoside phosphorylase: LOCK919_2384.
Thymidine => dTMP. ATP + Thymidine <=> ADP + dTMP (R01567, EC 2.7.1.21). Catalysed by thymidine kinase: LOCK919_1333.
Thymidine <=> Thymine + 2-Deoxy-D-ribose 1-phosphate. Thymidine + Orthophosphate <=> Thymine + 2-Deoxy-D-ribose 1-phosphate (R01570, EC 2.4.2.2). Catalysed by pyrimidine-nucleoside phosphorylase: LOCK919_2384.
dTTP => dTMP. dTTP + H2O <=> dTMP + Diphosphate (R11323, EC 3.6.1.-). Catalysed by nucleoside triphosphate pyrophosphatase: LOCK919_2412.
UTP => UMP. UTP + H2O <=> UMP + Diphosphate (R00662, EC 3.6.1.-). Catalysed by nucleoside triphosphate pyrophosphatase: LOCK919_2412.
UTP => dUTP. dUTP + Thioredoxin disulfide + H2O <=> UTP + Thioredoxin (R02023, EC 1.17.4.2). Catalysed by ribonucleoside-triphosphate reductase (thioredoxin): LOCK919_2525.
UTP => dUTP. UTP + Formate <=> dUTP + CO2 + H2O (R11635, EC 1.1.98.6). Catalysed by ribonucleoside-triphosphate reductase (formate): LOCK919_0137.
CTP => CMP. CTP + H2O <=> CMP + Diphosphate (R00515, EC 3.6.1.-). Catalysed by nucleoside triphosphate pyrophosphatase: LOCK919_2412.
Cytosine <=> Cytidine. Cytidine + Orthophosphate <=> Cytosine + alpha-D-Ribose 1-phosphate (R02296, EC 2.4.2.2). Catalysed by pyrimidine-nucleoside phosphorylase: LOCK919_2384.
Cytidine => CMP. ATP + Cytidine <=> ADP + CMP (R00513, EC 2.7.1.48). Catalysed by uridine kinase: LOCK919_1841.
Cytidine => CMP. UTP + Cytidine <=> UDP + CMP (R00516). Catalysed by uridine kinase: LOCK919_1841.
CMP <=> CDP. ATP + CMP <=> ADP + CDP (R00512, EC 2.7.4.25). Catalysed by CMP/dCMP kinase: LOCK919_1552.
dCMP => dUMP. dCMP + H2O <=> dUMP + Ammonia (R01663, EC 3.5.4.12). Catalysed by dCMP deaminase: LOCK919_1658.
dCMP <=> dCDP. ATP + dCMP <=> ADP + dCDP (R01665, EC 2.7.4.25). Catalysed by CMP/dCMP kinase: LOCK919_1552.
2'-Deoxy-5-hydroxymethylcytidine-5'-diphosphate => 2'-Deoxy-5-hydroxymethylcytidine-5'-triphosphate. 2'-Deoxy-5-hydroxymethylcytidine-5'-diphosphate + ATP <=> 2'-Deoxy-5-hydroxymethylcytidine-5'-triphosphate + ADP (R00139, EC 2.7.4.6). Catalysed by nucleoside-diphosphate kinase: LOCK919_0852.
Deoxycytidine => Deoxyuridine. Deoxycytidine + H2O <=> Deoxyuridine + Ammonia (R02485, EC 3.5.4.5). Catalysed by cytidine deaminase: LOCK919_1687.
Cytidine => CMP. GTP + Cytidine <=> GDP + CMP (R00517, EC 2.7.1.48). Catalysed by uridine kinase: LOCK919_1841.
Cytidine => CMP. dATP + Cytidine <=> dADP + CMP (R01548). Catalysed by uridine kinase: LOCK919_1841.
Cytidine => Uridine. Cytidine + H2O <=> Uridine + Ammonia (R01878, EC 3.5.4.5). Catalysed by cytidine deaminase: LOCK919_1687.
Cytidine => CMP. dGTP + Cytidine <=> dGDP + CMP (R02091). Catalysed by uridine kinase: LOCK919_1841.
Cytidine => CMP. dCTP + Cytidine <=> dCDP + CMP (R02371). Catalysed by uridine kinase: LOCK919_1841.
Cytidine => CMP. dUTP + Cytidine <=> dUDP + CMP (R02372). Catalysed by uridine kinase: LOCK919_1841.
CTP => dCTP. dCTP + Thioredoxin disulfide + H2O <=> CTP + Thioredoxin (R02022, EC 1.17.4.2). Catalysed by ribonucleoside-triphosphate reductase (thioredoxin): LOCK919_2525.
CTP => dCTP. CTP + Formate <=> dCTP + CO2 + H2O (R11636, EC 1.1.98.6). Catalysed by ribonucleoside-triphosphate reductase (formate): LOCK919_0137.
2',3'-Cyclic UMP => 3'-UMP. 2',3'-Cyclic UMP + H2O <=> 3'-UMP (R03538, EC 3.1.4.16). Catalysed by 2',3'-cyclic-nucleotide 2'-phosphodiesterase / 3'-nucleotidase: LOCK919_1534.
3'-UMP => Uridine. 3'-UMP + H2O <=> Uridine + Orthophosphate (R01877, EC 3.1.3.6). Catalysed by 2',3'-cyclic-nucleotide 2'-phosphodiesterase / 3'-nucleotidase: LOCK919_1534.
2',3'-Cyclic CMP => 3'-CMP. 2',3'-Cyclic CMP + H2O <=> 3'-CMP (R03929, EC 3.1.4.16). Catalysed by 2',3'-cyclic-nucleotide 2'-phosphodiesterase / 3'-nucleotidase: LOCK919_1534.
3'-CMP => Cytidine. 3'-CMP + H2O <=> Cytidine + Orthophosphate (R02370, EC 3.1.3.6). Catalysed by 2',3'-cyclic-nucleotide 2'-phosphodiesterase / 3'-nucleotidase: LOCK919_1534.

Name of this pathway: Pyrimidine metabolism - Lacticaseibacillus paracasei LOCK919
KEGG pathway lcl00240
Class: Metabolism > Nucleotide metabolism

[Modules complete in this genome]
Pyrimidine ribonucleotide biosynthesis, UMP => UDP/UTP,CDP/CTP (M00052)
Deoxyribonucleotide biosynthesis, ADP/GDP/CDP/UDP => dATP/dGTP/dCTP/dUTP (M00053)
Pyrimidine deoxyribonucleotide biosynthesis, UDP => dTTP (M00938)
